SR_LR (itsamit/BovineGut), a genome-scale metabolic model of an organism or community that the file does not name: subsystems with one or two reactions
The model file names no subsystems; reactions are grouped by the subsystem or pathway that their identifiers have in BiGG, VMH, KEGG or MetaCyc, so a group may be only a fragment of its pathway.

superpathway of purines degradation in plants
- Guanosine + H2O + H+ <=> NH3 + Xanthosine in the c0sr. Guanosine aminohydrolase (EC 3.5.4.15), encoded by fig|6666666.1104745.peg.387.
- Guanosine + H2O + H+ <=> NH3 + Xanthosine in the c0lr. Guanosine aminohydrolase (EC 3.5.4.15), encoded by fig|6666666.1104740.peg.2017.

glycerol-3-phosphate to cytochrome bo oxidase electron transfer
- Glycerol-3-phosphate + Ubiquinone-8 => Glycerone-phosphate + Ubiquinol-8 in the c0sr. sn glycerol 3 phosphate ubiquinone 8 oxidoreductase (EC 1.1.5.3, 1.1.99.5), encoded by (fig|6666666.1104745.peg.2670) and (fig|6666666.1104745.peg.2671).
- Glycerol-3-phosphate + 2-Demethylmenaquinone 8 => Glycerone-phosphate + 2-Demethylmenaquinol 8 in the c0sr. anaerobic glycerol 3 phosphate dehydrogenase (EC 1.1.5.3, 1.1.99.5), encoded by (fig|6666666.1104745.peg.2671) and (fig|6666666.1104745.peg.2670).

superpathway of (Kdo)2-lipid A biosynthesis
- D-Arabinose5-phosphate <=> D-Ribulose5-phosphate in the c0sr. D arabinose 5 phosphate aldose ketose isomerase (EC 5.3.1.13), encoded by fig|6666666.1104745.peg.2258.

Ethylbenzene degradation
- 2-Hydroxy-6-oxo-octa-2,4-dienoate + H2O <=> Propionate + Oxopent-4-enoate + H+ in the c0sr. 2-Hydroxy-6-oxo-octa-2,4-dienoate acylhydrolase (EC 3.7.1.-), encoded by fig|6666666.1104745.peg.1707.

(aminomethyl)phosphonate degradation
- H2O + PPi => 2 Phosphate + H+ in the c0sr. diphosphate phosphohydrolase (EC 3.6.1.1), encoded by fig|6666666.1104745.peg.2458.
- H2O + PPi <=> 2 Phosphate + H+ in the c0lr. diphosphate phosphohydrolase (EC 3.6.1.1), encoded by fig|6666666.1104740.peg.1315.

Selenocompound metabolism
- Selenate + ATP <=> Adenylylselenate + PPi + H+ in the c0sr. ATP selenate adenylyltransferase (EC 2.7.7.4), encoded by fig|6666666.1104745.peg.174.
- Selenophosphate + L-Seryl-tRNA(Sec) + H+ <=> L-Selenocysteinyl-tRNA(Sec) + Phosphate in the c0sr. selenophosphate L seryl tRNASec selenium transferase (EC 2.9.1.1), encoded by fig|6666666.1104745.peg.2122.

2-deoxy-D-glucose 6-phosphate degradation
- 2-Deoxy-D-gluconate + NAD <=> 3-Dehydro-2-deoxy-D-gluconate + NADH + H+ in the c0sr. 2-deoxy-D-gluconate 3-dehydrogenase (EC 1.1.1.125), encoded by fig|6666666.1104745.peg.2259.

poly(ribitol phosphate) wall teichoic acid biosynthesis I (B. subtilis)
- UDP-N-acetyl-D-mannosamine + Undecaprenyl diphospho N-acetyl-glucosamine <=> N-Acetyl-beta-D-mannosaminyl-1,4-N-acetyl-D- glucosaminyldiphosphoundecaprenol + UDP in the c0sr. UDP N acetyl D mannosamine N acetyl beta D glucosaminyldiphosphoundecaprenol beta 1 4 N acetylmannosaminyltransferase (EC 2.4.1.187), encoded by fig|6666666.1104745.peg.2289.
- UDP-N-acetyl-D-mannosamine + Undecaprenyl diphospho N-acetyl-glucosamine <=> N-Acetyl-beta-D-mannosaminyl-1,4-N-acetyl-D- glucosaminyldiphosphoundecaprenol + UDP in the c0lr. UDP N acetyl D mannosamine N acetyl beta D glucosaminyldiphosphoundecaprenol beta 1 4 N acetylmannosaminyltransferase (EC 2.4.1.187), encoded by fig|6666666.1104740.peg.486.

Sulfur metabolism
- APS + FADH2 => FAD + AMP + 2 H+ + Sulfite in the c0sr. AMP sulfite acceptor oxidoreductase adenosine 5 phosphosulfate forming (EC 1.8.99.2), encoded by (fig|6666666.1104745.peg.1299) and (fig|6666666.1104745.peg.1300).
- 3 H+ + 3 NADPH + Sulfite => H2S + 3 H2O + 3 NADP in the c0sr. hydrogen-sulfide:NADP+ oxidoreductase (EC 1.8.1.2, 1.8.2.2), encoded by unknown gene.

fructan biosynthesis
- 2 Sucrose <=> 1F-beta-D-Fructosylsucrose + D-Glucose in the c0sr. sucrose sucrose 1 beta D fructosyltransferase (EC 2.4.1.99), encoded by fig|6666666.1104745.peg.2775 or fig|6666666.1104745.peg.1015.
- 2 Sucrose <=> 1F-beta-D-Fructosylsucrose + D-Glucose in the c0lr. sucrose sucrose 1 beta D fructosyltransferase (EC 2.4.1.99), encoded by fig|6666666.1104740.peg.1708.

glycerol degradation I
- Glycerol [c0sr] <=> Glycerol [extracellular space]. glycerol transport in/out via diffusion reversible, encoded by fig|6666666.1104745.peg.2675.
- Glycerol [c0lr] <=> Glycerol [extracellular space]. glycerol transport in/out via diffusion reversible, encoded by fig|6666666.1104740.peg.1525 or fig|6666666.1104740.peg.938.

citrate lyase activation
- ATP + Dephospho-CoA <=> Adenine + 2'-(5''-triphosphoribosyl)-3'-dephospho-CoA in the c0sr. ATP 3 dephospho CoA 5 triphosphoribosyltransferase (EC 2.4.2.52, 2.7.8.25), encoded by fig|6666666.1104745.peg.2682.
- ATP + Dephospho-CoA <=> 2'-(5''-triphosphoribosyl)-3'-dephospho-CoA + Adenine in the c0lr. ATP 3 dephospho CoA 5 triphosphoribosyltransferase (EC 2.4.2.52, 2.7.8.25), encoded by fig|6666666.1104740.peg.1407.

Clavulanic acid biosynthesis
- L-Arginine + Glyceraldehyde3-phosphate <=> L-N2-(2-Carboxyethyl)arginine + Phosphate + H+ in the c0sr. rxn03762 (EC 2.5.1.66), encoded by fig|6666666.1104745.peg.2131.
- L-Arginine + Glyceraldehyde3-phosphate <=> L-N2-(2-Carboxyethyl)arginine + Phosphate + H+ in the c0lr. rxn03762 (EC 2.5.1.66), encoded by fig|6666666.1104740.peg.248 or fig|6666666.1104740.peg.1210.

1,3-propanediol biosynthesis (engineered)
- D-Glucose [extracellular space] + H+ [extracellular space] <=> D-Glucose [c0sr] + H+ [c0sr]. D-glucose transport in via proton symport, encoded by fig|6666666.1104745.peg.859 or fig|6666666.1104745.peg.2095 or fig|6666666.1104745.peg.820.

Arachidonic acid metabolism
- 2 GSH + 15(S)-HPETE <=> Oxidized glutathione + 15(S)-HETE + H2O in the c0sr. Glutathione: 15-HPETE oxidoreductase (EC 1.11.1.9), encoded by fig|6666666.1104745.peg.483.
- 5(S)-HPETE + 2 GSH <=> 5-HETE + H2O + Oxidized glutathione in the c0sr. Glutathione: 5-HPETE oxidoreductase (EC 1.11.1.9), encoded by fig|6666666.1104745.peg.483.

DDT degradation
- 6-Oxo-2-hydroxy-7-(4'-chlorophenyl)-3,8,8-trichloroocta-2E,4E,7E- trienoate + H2O <=> 2-(4'-Chlorophenyl)-3,3-dichloropropenoate + 2-Hydroxy-3-chloropenta-2,4-dienoate + H+ in the c0sr. rxn06905 (EC 3.7.1.-), encoded by fig|6666666.1104745.peg.1707.

rubber biosynthesis
- Isopentenyldiphosphate + Farnesyldiphosphate => trans,trans,cis-Geranylgeranyl diphosphate + PPi + H+ in the c0sr. Farnesyl diphosphate Isopentenyl diphosphate farnesyl cistransferase (EC 2.5.1.-), encoded by fig|6666666.1104745.peg.1134.
- Farnesyldiphosphate + Isopentenyldiphosphate => trans,trans,cis-Geranylgeranyl diphosphate + PPi + H+ in the c0lr. Farnesyl diphosphate Isopentenyl diphosphate farnesyl cistransferase (EC 2.5.1.-), encoded by fig|6666666.1104740.peg.1239.

Lipid A-core biosynthesis (E. coli K-12)
- kdo2-lipid a + 3 H+ + ADP-L-glycero-D-manno-heptose => ADP + heptosyl-kdo2-lipidA in the c0sr. heptosyltransferase I (LPS core synthesis) (EC 2.4.-.-), encoded by unknown gene.
- ADP-L-glycero-D-manno-heptose + heptosyl-kdo2-lipidA <=> heptosyl-heptosyl-kdo2-lipidA + ADP in the c0sr. heptosyltransferase II (LPS core synthesis) (EC 2.-.-.-), encoded by fig|6666666.1104745.peg.1786 or fig|6666666.1104745.peg.1775 or fig|6666666.1104745.peg.1776.

sophoraflavanone G biosynthesis
- Leachianone G + DMAPP <=> Sophoraflavanone G + PPi + H+ in the c0sr. dimethylallyl-diphosphate:leachianone-G 2''-dimethylallyltransferase (EC 2.5.1.71), encoded by fig|6666666.1104745.peg.1678.
- Leachianone G + DMAPP <=> Sophoraflavanone G + PPi + H+ in the c0lr. dimethylallyl-diphosphate:leachianone-G 2''-dimethylallyltransferase (EC 2.5.1.71), encoded by fig|6666666.1104740.peg.2206.

galactitol degradation
- NAD + Galactitol 1-phosphate <=> L-Tagatose 6-phosphate + NADH in the c0sr. galactitol-1-phosphate:NAD+ oxidoreductase (EC 1.1.1.251), encoded by fig|6666666.1104745.peg.226 or fig|6666666.1104745.peg.192.

glycerol degradation V
- Glycerone + Phosphoenolpyruvate <=> Pyruvate + Glycerone-phosphate in the c0sr. Phosphoenolpyruvate:glycerone phosphotransferase (EC 2.7.1.121), encoded by fig|6666666.1104745.peg.1740 or fig|6666666.1104745.peg.1740 or fig|6666666.1104745.peg.1739 or fig|6666666.1104745.peg.1717 or fig|6666666.1104745.peg.1524 or fig|6666666.1104745.peg.1738 or fig|6666666.1104745.peg.1716.
- Phosphoenolpyruvate + Glycerone <=> Pyruvate + Glycerone-phosphate in the c0lr. Phosphoenolpyruvate:glycerone phosphotransferase (EC 2.7.1.121), encoded by fig|6666666.1104740.peg.1526 or fig|6666666.1104740.peg.1526 or fig|6666666.1104740.peg.1527 or fig|6666666.1104740.peg.1528 or fig|6666666.1104740.peg.1529.

heterolactic fermentation
- 6-Phospho-D-gluconate + NAD <=> NADH + CO2 + D-Ribulose5-phosphate in the c0sr. rxn11040 (EC 1.1.1.343, 1.1.1.44), encoded by fig|6666666.1104745.peg.2705.
- 6-Phospho-D-gluconate + NAD <=> NADH + CO2 + D-Ribulose5-phosphate in the c0lr. rxn11040 (EC 1.1.1.343, 1.1.1.44), encoded by fig|6666666.1104740.peg.2214.

superpathway of phospholipid biosynthesis II (plants)
- N-Methylethanolamine phosphate + CTP <=> CDP-N-methylethanolamine + PPi in the c0sr. CTP:N-methylethanolamine-phosphate cytidylyltransferase (EC 2.7.7.57), encoded by fig|6666666.1104745.peg.717.

ATP biosynthesis
- ADP [c0sr] + Phosphate [c0sr] + 4 H+ [extracellular space] <=> H2O [c0sr] + ATP [c0sr] + 3 H+ [c0sr]. F1 ATPase (EC 3.6.3.14, 7.1.2.2), encoded by (fig|6666666.1104745.peg.17) and unknown genes and (fig|6666666.1104745.peg.16) and (fig|6666666.1104745.peg.15) and (fig|6666666.1104745.peg.18) and unknown gene and (fig|6666666.1104745.peg.19).
- ADP + Phosphate <=> H2O + ATP + 3 H+ in the c0lr. F1 ATPase (EC 3.6.3.14, 7.1.2.2), encoded by (fig|6666666.1104740.peg.1403) and unknown gene and (fig|6666666.1104740.peg.1402) and (fig|6666666.1104740.peg.1399) and unknown genes and (fig|6666666.1104740.peg.1400) and (fig|6666666.1104740.peg.1401) and unknown gene.

Biotin metabolism
- 8-Amino-7-oxononanoate + S-Adenosyl-L-methionine <=> 7-8-Diaminononanoate + S-Adenosyl-4-methylthio-2-oxobutanoate in the c0sr. S-Adenosyl-L-methionine:8-amino-7-oxononanoate aminotransferase (EC 2.6.1.62), encoded by fig|6666666.1104745.peg.982.

adenosylcobalamin biosynthesis II (aerobic)
- S-Adenosyl-L-methionine + UroporphyrinogenIII => Precorrin 1 + S-Adenosyl-homocysteine + H+ in the c0sr. S-adenosyl-L-methionine:uroporphyrinogen-III C-methyltransferase (EC 2.1.1.107), encoded by fig|6666666.1104745.peg.1465.
- S-Adenosyl-L-methionine + Precorrin 1 => Precorrin 2 + S-Adenosyl-homocysteine in the c0sr. S-adenosyl-L-methionine:precorrin-1 C-methyltransferase (EC 2.1.1.107), encoded by fig|6666666.1104745.peg.1465.

Dioxin degradation
- 2-Hydroxy-6-oxo-(2'-aminophenyl)-hexa-2,4-dienoate + H2O <=> H+ + Anthranilate + Oxopent-4-enoate in the c0sr. 2-Hydroxy-6-oxo-(2'-aminophenyl)-hexa-2,4-dienoate benzoylhydrolase (EC 3.7.1.-, 3.7.1.13), encoded by fig|6666666.1104745.peg.1707.

aerobic respiration I (cytochrome c)
- NADH + H+ + Ubiquinone-8 => NAD + Ubiquinol-8 in the c0sr. dihydronicotinamide adenine dinucleotide coenzyme Q reductase (EC 1.6.5.2, 1.6.5.3, 1.6.5.9), encoded by fig|6666666.1104745.peg.1421.
- Succinate + Ubiquinone-8 <=> Fumarate + Ubiquinol-8 in the c0sr. fumarate reductase complex ie FRD involved in anaerobic respiration repressed in aerobic respiration (EC 1.3.5.1, 1.3.99.1), encoded by fig|6666666.1104745.peg.1577 or fig|6666666.1104745.peg.1199 or (unknown gene and (fig|6666666.1104745.peg.1578) and unknown genes or ((fig|6666666.1104745.peg.1199 or fig|6666666.1104745.peg.1577) and (fig|6666666.1104745.peg.1200 or fig|6666666.1104745.peg.1576)).

Xylene degradation
- 2-Hydroxy-6-oxo-7-methylocta-2,4-dienoate + H2O <=> Isobutyrate + H+ + Oxopent-4-enoate in the c0sr. 2-Hydroxy-6-oxo-7-methylocta-2,4-dienoate acylhydrolase (EC 3.7.1.-), encoded by fig|6666666.1104745.peg.1707.
- Acetate + H+ + Oxopent-4-enoate <=> 2-Hydroxy-6-oxo-hept-2,4-dienoate + H2O in the c0sr. 2-hydroxymuconic semi-aldehyde (m-xylene) (EC 3.7.1.-), encoded by fig|6666666.1104745.peg.1707.

lactose degradation II
- 3-Ketolactose + H2O <=> 3-Keto-beta-D-galactose + beta-D-Glucose in the c0sr. 3-Ketolactose galactohydrolase (EC 3.2.1.23), encoded by fig|6666666.1104745.peg.925 or fig|6666666.1104745.peg.144.
- 3-Ketolactose + H2O <=> 3-Keto-beta-D-galactose + beta-D-Glucose in the c0lr. 3-Ketolactose galactohydrolase (EC 3.2.1.23), encoded by fig|6666666.1104740.peg.1505.

ophiobolin F biosynthesis
- Isopentenyldiphosphate + Geranylgeranyl diphosphate => pendp + PPi + H+ in the c0sr. geranylgeranyl diphosphate isopentenyl diphosphate transtransferase (EC 2.5.1.81), encoded by fig|6666666.1104745.peg.30 or fig|6666666.1104745.peg.2654.

Metabolism of xenobiotics by cytochrome P450
- Chloral hydrate + NADH + H+ <=> Trichloroethanol + H2O + NAD in the c0sr. Trichloroethanol:NAD+ oxidoreductase (EC 1.1.1.1), encoded by fig|6666666.1104745.peg.243.
- Chloral hydrate + NADH + H+ <=> Trichloroethanol + H2O + NAD in the c0lr. Trichloroethanol:NAD+ oxidoreductase (EC 1.1.1.1), encoded by fig|6666666.1104740.peg.1872 or fig|6666666.1104740.peg.721 or fig|6666666.1104740.peg.1532.

Zeatin biosynthesis
- ATP + DMAPP <=> Isopentenyl-ATP + PPi + H+ in the c0sr. 2-Isopentenyl-diphosphate:ATP delta2-isopentenyltransferase (EC 2.5.1.-, 2.5.1.112), encoded by fig|6666666.1104745.peg.1993.
- ADP + DMAPP <=> Isopentenyl-ADP + PPi + H+ in the c0sr. 2-Isopentenyl-diphosphate:ADP delta2-isopentenyltransferase (EC 2.5.1.-, 2.5.1.112), encoded by fig|6666666.1104745.peg.1993.

long-chain fatty acid activation
- ocdca + ATP + CoA => PPi + AMP + H+ + strcoa in the c0sr. acyl coenzyme A ligase (EC 6.2.1.3), encoded by fig|6666666.1104745.peg.1851.
- Myristic acid + ATP + CoA => PPi + AMP + H+ + Myristoyl-CoA in the c0sr. acyl coenzyme A ligase (EC 6.2.1.3), encoded by fig|6666666.1104745.peg.1851.

L-lysine biosynthesis V
- N2-Acetyl-L-aminoadipyl-delta-phosphate + NADPH + H+ => N2-Acetyl-L-aminoadipate semialdehyde + NADP + Phosphate in the c0sr. rxn04658 (EC 1.2.1.-), encoded by fig|6666666.1104745.peg.569.
- N2-Acetyl-L-aminoadipyl-delta-phosphate + NADPH + H+ => N2-Acetyl-L-aminoadipate semialdehyde + NADP + Phosphate in the c0lr. rxn04658 (EC 1.2.1.-), encoded by fig|6666666.1104740.peg.1033.

Sesquiterpenoid and triterpenoid biosynthesis
- Farnesyldiphosphate <=> alpha-Farnesene + PPi + H+ in the c0sr. 2E 6E farnesyl diphosphate lyase 3E 6E alpha farnesene forming (EC 4.2.3.46), encoded by fig|6666666.1104745.peg.726.
- Farnesyldiphosphate <=> alpha-Farnesene + PPi + H+ in the c0lr. 2E 6E farnesyl diphosphate lyase 3E 6E alpha farnesene forming (EC 4.2.3.46), encoded by fig|6666666.1104740.peg.1744.

Carbon fixation pathways in prokaryotes
- Fumarate + FADH2 => FAD + Succinate + H+ in the c0sr. Succinate:(acceptor) oxidoreductase (EC 1.3.99.1), encoded by (fig|6666666.1104745.peg.1577 or fig|6666666.1104745.peg.1199) and (fig|6666666.1104745.peg.1200 or fig|6666666.1104745.peg.1576) and (fig|6666666.1104745.peg.1578).

Styrene degradation
- Acrylamide + H2O => Acrylate + NH3 in the c0sr. AMID5 (EC 3.5.1.4), encoded by fig|6666666.1104745.peg.2684.
- Acrylamide + H2O => Acrylate + NH3 in the c0lr. AMID5 (EC 3.5.1.4), encoded by fig|6666666.1104740.peg.418.

sedoheptulose bisphosphate bypass
- ATP + Sedoheptulose7-phosphate <=> ADP + H+ + Sedoheptulose 1,7-bisphosphate in the c0sr. ATP:Sedoheptulose 7-phosphate 1-phosphotransferase (EC 2.7.1.11), encoded by fig|6666666.1104745.peg.1964 or fig|6666666.1104745.peg.2114.
- ATP + Sedoheptulose7-phosphate <=> ADP + H+ + Sedoheptulose 1,7-bisphosphate in the c0lr. ATP:Sedoheptulose 7-phosphate 1-phosphotransferase (EC 2.7.1.11), encoded by fig|6666666.1104740.peg.810 or fig|6666666.1104740.peg.1838 or fig|6666666.1104740.peg.1724.

L-cysteine degradation III
- HCN + Mercaptopyruvate <=> Thiocyanate + Pyruvate + H+ in the c0sr. 3-mercaptopyruvate:cyanide sulfurtransferase (EC 2.8.1.2), encoded by fig|6666666.1104745.peg.2465.

Monoterpenoid biosynthesis
- H2O + Geranyldiphosphate <=> Linalool + PPi + H+ in the c0sr. geranyl-diphosphate diphosphate-lyase [(3R)-linalool-forming] (EC 4.2.3.26), encoded by fig|6666666.1104745.peg.948.

2'-deoxymugineic acid phytosiderophore biosynthesis
- 3 S-Adenosyl-L-methionine => Nicotianamine + 4 H+ + 3 5-Methylthioadenosine in the c0sr. S adenosyl L methionine S adenosyl L methionine 3 amino 3 carboxypropyltransferase (EC 2.5.1.43), encoded by fig|6666666.1104745.peg.1294.
- 3 S-Adenosyl-L-methionine <=> Nicotianamine + 4 H+ + 3 5-Methylthioadenosine in the c0lr. S adenosyl L methionine S adenosyl L methionine 3 amino 3 carboxypropyltransferase (EC 2.5.1.43), encoded by fig|6666666.1104740.peg.563.

L-isoleucine degradation I
- 3MOP + CoA + NAD => NADH + 2-Methylbutyryl-CoA + CO2 in the c0sr. S 3 methyl 2 oxopentanoate NAD plus 2 oxidoreductase CoA methylbutanoylating (EC 1.2.1.-, 1.2.1.25), encoded by unknown gene.
- CoA + 3MOP + NAD => 2-Methylbutyryl-CoA + NADH + CO2 in the c0lr. S 3 methyl 2 oxopentanoate NAD plus 2 oxidoreductase CoA methylbutanoylating (EC 1.2.1.-, 1.2.1.25), encoded by unknown gene.

L-leucine degradation I
- NAD + 4MOP + CoA => CO2 + Isovaleryl-CoA + NADH in the c0sr. 4 methyl 2 oxopentanoate NAD plus oxidoreductase CoA mehtylpropanoylating (EC 1.2.1.25), encoded by unknown gene.
- CoA + NAD + 4MOP => Isovaleryl-CoA + NADH + CO2 in the c0lr. 4 methyl 2 oxopentanoate NAD plus oxidoreductase CoA mehtylpropanoylating (EC 1.2.1.25), encoded by unknown gene.

superpathway of branched chain amino acid biosynthesis
- (2R)-2,3-dihydroxy-3-methylbutanoate + NADP <=> NADPH + H+ + (2S)-2-hydroxy-2-methyl-3-oxobutanoate in the c0sr. (R)-2,3-Dihydroxy-3-methylbutanoate:NADP+ oxidoreductase (isomerizing) (EC 1.1.1.86), no gene assigned.
- NADP + (2R)-2,3-dihydroxy-3-methylbutanoate <=> (2S)-2-hydroxy-2-methyl-3-oxobutanoate + NADPH + H+ in the c0lr. (R)-2,3-Dihydroxy-3-methylbutanoate:NADP+ oxidoreductase (isomerizing) (EC 1.1.1.86), no gene assigned.

Biosynthesis of siderophore group nonribosomal peptides
- Isochorismate + H2O => Pyruvate + 2,3-Dihydroxy-2,3-dihydrobenzoate in the c0lr. Isochorismate pyruvate-hydrolase (EC 3.3.2.1), encoded by fig|6666666.1104740.peg.1889 or fig|6666666.1104740.peg.2172.

S-adenosyl-L-methionine cycle I
- S-Ribosylhomocysteine => Homocysteine + 4-5-dihydroxy-2-3-pentanedione in the c0lr. S ribosylhomocysteine lyase (EC 4.4.1.21), encoded by fig|6666666.1104740.peg.2068.

pyruvate fermentation to opines
- beta-Alanopine + H2O + NAD <=> NADH + Pyruvate + H+ + beta-Alanine in the c0lr. N D 1 carboxyethyl beta alanine NAD plus oxidoreductase beta alanine forming (EC 1.5.1.26), encoded by fig|6666666.1104740.peg.1174.

L-proline biosynthesis II (from arginine)
- Citrulline + H2O + 2 H+ <=> CO2 + NH3 + Ornithine in the c0lr. L-Citrulline N5-carbamoyldihydrolase (EC 3.5.1.20), encoded by fig|6666666.1104740.peg.103.

Steroid biosynthesis
- S-Adenosyl-L-methionine + Cycloartenol <=> S-Adenosyl-homocysteine + 24-Methylenecycloartanol + H+ in the c0lr. rxn07312 (EC 2.1.1.41), encoded by fig|6666666.1104740.peg.1173.
- Zymosterol + S-Adenosyl-L-methionine <=> Fecosterol + S-Adenosyl-homocysteine + H+ in the c0lr. S-Adenosyl-L-methionine:zymosterol C-methyltransferase (EC 2.1.1.41), encoded by fig|6666666.1104740.peg.1173.

Synthesis and degradation of ketone bodies
- Acetoacetyl-CoA + H2O + Acetyl-CoA => HMG-CoA + CoA + H+ in the c0lr. acetyl CoA acetoacetyl CoA C acetyltransferase thioester hydrolysing carboxymethyl forming (EC 2.3.3.10, 4.1.3.5), encoded by fig|6666666.1104740.peg.1098.

succinoglycan biosynthesis
- UDP-galactose + Undecaprenylphosphate <=> alpha-D-Galactosyl-diphosphoundecaprenol + UMP in the c0lr. UDP galactose:undecaprenyl-phosphate galactose phosphotransferase (EC 2.7.8.6), encoded by fig|6666666.1104740.peg.1378.

Caprolactam degradation
- Cyclohexanamine + H2O + O2 <=> Cyclohexanone + NH3 + H2O2 in the c0lr. Cyclohexylamine:oxygen oxidoreductase (deaminating) (EC 1.4.3.12), encoded by fig|6666666.1104740.peg.754.

superpathway of methylglyoxal degradation
- D-Lactate + Ubiquinone-8 => Pyruvate + Ubiquinol-8 in the c0lr. D-lactate dehydrogenase (EC 1.1.-.-, 1.1.2.4, 1.1.5.-), encoded by fig|6666666.1104740.peg.813.

dibenzothiophene desulfurization
- 2'-Hydroxybiphenyl-2-sulfinate + H2O <=> 2-Biphenylol + Sulfite in the c0lr. 2'-hydroxybiphenyl-2-sulfinate sulfohydrolase (EC 3.13.1.3), encoded by fig|6666666.1104740.peg.168.

Carotenoid biosynthesis
- Violaxanthin <=> Neoxanthin in the c0lr. violaxanthin-neoxanthin isomerase (epoxide-opening) (EC 5.3.99.9), encoded by fig|6666666.1104740.peg.1552 or fig|6666666.1104740.peg.794 or fig|6666666.1104740.peg.1808 or fig|6666666.1104740.peg.1416 or fig|6666666.1104740.peg.498.
- 9'-cis-Neoxanthin <=> 9-cis-Violaxanthin in the c0lr. violaxanthin neoxanthin isomerase epoxide opening (EC 5.3.99.9), encoded by fig|6666666.1104740.peg.1808 or fig|6666666.1104740.peg.794 or fig|6666666.1104740.peg.498 or fig|6666666.1104740.peg.1416 or fig|6666666.1104740.peg.1552.

C5-Branched dibasic acid metabolism
- CO2 + 2-Oxobutyrate <=> Methyloxaloacetate + H+ in the c0lr. methyloxaloacetate carboxy lyase 2 oxobutanoate forming (EC 4.1.1.3), encoded by fig|6666666.1104740.peg.1286.

pentose phosphate pathway (oxidative branch) I
- NADP + D-glucose-6-phosphate <=> NADPH + H+ + 6-phospho-D-glucono-1-5-lactone in the c0lr. D glucose 6 phosphate NADP plus 1 oxidoreductase (EC 1.1.1.363, 1.1.1.49), encoded by fig|6666666.1104740.peg.1452.

superpathway of pentose and pentitol degradation
- D-Arabinonate <=> 2-Dehydro-3-deoxy-D-xylonate + H2O in the c0lr. D-Arabinonate hydro-lyase (EC 4.2.1.5), encoded by fig|6666666.1104740.peg.1641.

enterobacterial common antigen biosynthesis
- Undecaprenylphosphate + UDP-N-acetylglucosamine => Undecaprenyl diphospho N-acetyl-glucosamine + UMP in the c0lr. UDP N acetyl D glucosamine undecaprenyl phosphate N acetyl D glucosamine phosphotransferase (EC 2.7.8.33), encoded by unknown gene.

Tropane, piperidine and pyridine alkaloid biosynthesis
- 2 Putrescine <=> Homospermidine + NH3 in the c0lr. Putrescine:putrescine 4-aminobutyltransferase (ammonia-forming) (EC 2.5.1.44), no gene assigned.